AGORA2 Cutibacterium acnes HL005PA2: Glyoxylate and dicarboxylate metabolism
Organism: Cutibacterium acnes HL005PA2
6 reactions and 5 genes.

1. 2-Hydroxy-3-oxoadipate glyoxylate-lyase (carboxylating) (2H3OGL)
   2-Hydroxy-3-oxoadipate + Carbon dioxide <-> 2-Oxoglutarate + glyoxylate + proton  (cytosol)
   Genes: HMPREF9595_RS07930

2. Glyoxylate Oxidase (GLXO1)
   glyoxylate + Water + Nicotinamide adenine dinucleotide -> 2 proton + Nicotinamide adenine dinucleotide - reduced + oxalate(2-)  (cytosol)
   Genes: WP_032505406.1
   MetaNetX MNXR100304

3. Glycerate Kinase (GLYCK2), EC 2.7.1.165, 2.7.1.31
   ATP + D-glycerate -> D-Glycerate 2-phosphate + ADP + proton  (cytosol)
   Genes: WP_002524933.1 or HMPREF9595_RS09530
   KEGG R08572; MetaNetX MNXR100329

4. Ketohexokinase (D-Xylulose) (KHK2), EC 2.7.1.5
   ATP + D-xylulose -> ADP + proton + D-Xylulose 1-phosphate  (cytosol)
   KEGG R01902; MetaNetX MNXR100937

5. D-Fructose 1-Phosphate D-Glyceraldehyde-3-Phosphate-Lyase (FBA4), EC 4.1.2.19
   D-Xylulose 1-phosphate <-> Dihydroxyacetone phosphate + glycolaldehyde  (cytosol)
   KEGG R01785; MetaNetX MNXR99462

6. Phosphoglycolate Phosphatase (PGLYCP), EC 3.1.3.18
   2-phosphonatoglycolate(3-) + Water -> glycolate + hydrogenphosphate  (cytosol)
   Genes: HMPREF9595_RS04260
   MetaNetX MNXR4193